One subsystem of 1496.2746.PATRIC.KEGGprot.bhi (csbl/cdifficile_diet_interactions), a genome-scale metabolic model of an organism or community that the file does not name: 16 reactions and 33 genes.
The model file names no subsystems; reactions are grouped by the subsystem or pathway that their identifiers have in BiGG, VMH, KEGG or MetaCyc, so a group may be only a fragment of its pathway.
Identifiers like cdc:CD196_1083 are KEGG genes, often of other species, which seem to stand in for this genome's matching genes.

1. Phosphoglucomutase, EC 5.4.2.2, 5.4.2.7
   Ribose 1-phosphate <=> alpha-D-Ribose 5-phosphate  (cytosol)
   Genes: cdc:CD196_1083 or cdc:CD196_2621 or salx:SALLE_v1c03860 or cdc:CD196_1499

2. Transketolase, EC 2.2.1.1
   D-Xylulose5-phosphate + alpha-D-Ribose 5-phosphate <=> Glyceraldehyde3-phosphate + Sedoheptulose7-phosphate  (cytosol)
   Genes: cdf:CD630_34600 or cdf:CD630_23210 or rfa:A3L23_04943 or cdf:CD630_34590 or cdf:CD630_23220 or apv:Apar_0129

3. Transaldolase, EC 2.2.1.2
   Glyceraldehyde3-phosphate + Sedoheptulose7-phosphate <=> D-fructose-6-phosphate + D-Erythrose4-phosphate  (cytosol)
   Genes: pbq:C3V37_00130 or cdc:CD196_2172 or jeh:EJN90_09355

4. D-Fructose 6-phosphate:D-glyceraldehyde-3-phosphate glycolaldehyde transferase, EC 2.2.1.1
   D-Xylulose5-phosphate + D-Erythrose4-phosphate <=> 6-O-phosphonato-beta-D-fructofuranose + Glyceraldehyde3-phosphate  (cytosol)
   Genes: cdf:CD630_34600 or cdf:CD630_23210 or rfa:A3L23_04943 or cdf:CD630_34590 or cdf:CD630_23220 or apv:Apar_0129

5. 2-Deoxy-D-Ribose-5-Phosphate Acetaldehyde-Lyase (D-Glyceraldehyde-3-Phosphate-Forming), EC 4.1.2.4
   deoxyribose-5-phosphate <=> Acetaldehyde + Glyceraldehyde3-phosphate  (cytosol)
   Genes: cdf:CD630_15020

6. 2-Dehydro-3-Deoxy-D-Gluconate-6-Phosphate D-Glyceraldehyde-3-Phosphate-Lyase, EC 4.1.2.-, 4.1.2.14
   2-Keto-3-deoxy-6-phosphogluconate <=> Pyruvate + Glyceraldehyde3-phosphate  (cytosol)
   Genes: cdc:CD196_3441 or str:Sterm_0677

7. D-Arabino-Hex-3-Ulose-6-Phosphate Isomerase, EC 5.3.1.27
   D-arabino-6-Phospho-hex-3-ulose <=> 6-O-phosphonato-beta-D-fructofuranose  (cytosol)
   Genes: mfv:Mfer_1158 or ast:Asulf_00165 or metz:METMT2_0695

8. 2-Deoxy-D-ribose 1-phosphate 1,5-phosphomutase, EC 5.4.2.7
   deoxyribose-1-phosphate <=> deoxyribose-5-phosphate  (cytosol)
   Genes: cdc:CD196_1083

9. Deoxyribokinase, EC 2.7.1.15
   ADP + H+ + deoxyribose-5-phosphate <=> Thyminose + ATP  (cytosol)
   Genes: pvl:AOB99_08105 or cdc:CD196_0315 or mbj:KQ51_01759

10. Ribokinase, EC 2.7.1.15
   D-Ribose + ATP <=> ADP + H+ + ribose-5-phosphate  (cytosol)
   Genes: pvl:AOB99_08105 or cdc:CD196_0315 or mbj:KQ51_01759

11. 5-phosphoribose isomerase, EC 5.3.1.6
   ribose-5-phosphate <=> D-Ribulose5-phosphate  (cytosol)
   Genes: cdf:CD630_34800 or cdf:CD630_23200 or hor:Hore_17930

12. Erythrose-4-Phosphate Epimerase, EC 5.1.3.1
   D-Ribulose5-phosphate <=> D-Xylulose5-phosphate  (cytosol)
   Genes: ciu:G4D55_19145 or cdf:CD630_25750 or cdf:CD630_23190

13. Phosphogluconate Dehydrogenase (Decarboxylating), EC 1.1.1.351, 1.1.1.44
   6-Phospho-D-gluconate + NADP <=> NADPH + CO2 + D-Ribulose5-phosphate  (cytosol)
   Genes: mkr:MKOR_00050

14. 5-phosphoribose pyrophosphorylase, EC 2.7.6.1
   ATP + ribose-5-phosphate <=> AMP + H+ + PRPP  (cytosol)
   Genes: cdf:CD630_35140

15. ATP:2-dehydro-3-deoxy-D-gluconate 6-phosphotransferase, EC 2.7.1.45
   ATP + 2-keto-3-deoxygluconate <=> 2-Dehydro-3-deoxy-D-galactonate 6-phosphate + ADP + H+  (cytosol)
   Genes: cdc:CD196_3453

16. ATP:(R)-glycerate 2-phosphotransferase, EC 2.7.1.-, 2.7.1.165, 2.7.1.31
   ATP + Glycerate <=> ADP + H+ + 2-Phospho-D-glycerate  (cytosol)
   Genes: caer:CSV91_07250 or cdc:CD196_2876

Genes: cdf:CD630_34800, cdf:CD630_23200, hor:Hore_17930, cdc:CD196_1083, cdc:CD196_2621, salx:SALLE_v1c03860, cdc:CD196_1499, pbq:C3V37_00130, cdc:CD196_2172, jeh:EJN90_09355, cdf:CD630_34600, cdf:CD630_23210, rfa:A3L23_04943, cdf:CD630_34590, cdf:CD630_23220, apv:Apar_0129, mfv:Mfer_1158, ast:Asulf_00165, metz:METMT2_0695, pvl:AOB99_08105, cdc:CD196_0315, mbj:KQ51_01759, ciu:G4D55_19145, cdf:CD630_25750, cdf:CD630_23190, cdc:CD196_3453, cdf:CD630_15020, cdc:CD196_3441, str:Sterm_0677, mkr:MKOR_00050, caer:CSV91_07250, cdc:CD196_2876, cdf:CD630_35140

Subsystem: Pentose phosphate pathway